AGORA2 Helicobacter pylori Hp H 36: Purine synthesis
Organism: Helicobacter pylori Hp H 36
11 reactions and 6 genes.
Reactions are grouped by the subsystem they have in other AGORA2 strains.

1. adenylsuccinate lyase (ADSL1r), EC 4.3.2.2
   N6-(1,2-Dicarboxyethyl)-AMP <-> AMP + Fumarate  (cytoplasm)
   Genes: AYS58_RS06010 or WP_000893813.1 or WP_000893813.1 or AYS58_RS06010

2. adenylosuccinate lyase (ADSL2r), EC 4.3.2.2
   (S)-2-[5-Amino-1-(5-phospho-D-ribosyl)imidazole-4-carboxamido]succinate <-> 5-Amino-1-(5-Phospho-D-ribosyl)imidazole-4-carboxamide + Fumarate  (cytoplasm)
   Genes: WP_000893813.1 or AYS58_RS06010 or WP_000893813.1 or AYS58_RS06010

3. Phosphoribosylaminoimidazolecarboxamide Formyltransferase (AICART), EC 2.1.2.3
   10-Formyltetrahydrofolate + 5-Amino-1-(5-Phospho-D-ribosyl)imidazole-4-carboxamide <-> 5-Formamido-1-(5-phospho-D-ribosyl)imidazole-4-carboxamide + 5,6,7,8-Tetrahydrofolate  (cytoplasm)

4. IMP Cyclohydrolase (IMPC), EC 2.1.2.3, 3.5.4.10
   H2O + IMP <-> 5-Formamido-1-(5-phospho-D-ribosyl)imidazole-4-carboxamide  (cytoplasm)

5. Glutamine Phosphoribosyldiphosphate Amidotransferase (GLUPRT), EC 2.4.2.14
   L-glutamine + H2O + 5-Phospho-alpha-D-ribose 1-diphosphate -> L-glutamate + Diphosphate + 5-Phospho-beta-D-ribosylamine  (cytoplasm)
   Genes: AYS58_RS06905 or WP_000651769.1

6. phosphoribosylglycinamide synthetase (PRAGS), EC 6.3.4.13
   ATP + Glycine + 5-Phospho-beta-D-ribosylamine -> ADP + N1-(5-Phospho-D-ribosyl)glycinamide + H+ + phosphate  (cytoplasm)
   Genes: 992044.3.1372.peg

7. phosphoribosylglycinamide formyltransferase, irreversible (GARFTi), EC 2.1.2.2
   10-Formyltetrahydrofolate + N1-(5-Phospho-D-ribosyl)glycinamide -> N2-Formyl-N1-(5-phospho-D-ribosyl)glycinamide + H+ + 5,6,7,8-Tetrahydrofolate  (cytoplasm)

8. Phosphoribosylformylglycinamidine Synthase (PRFGS), EC 6.3.5.3
   ATP + N2-Formyl-N1-(5-phospho-D-ribosyl)glycinamide + L-glutamine + H2O -> ADP + 2-(Formamido)-N1-(5-phospho-D-ribosyl)acetamidine + L-glutamate + H+ + phosphate  (cytoplasm)

9. phosphoribosylaminoimidazole synthase (PRAIS), EC 6.3.3.1
   ATP + 2-(Formamido)-N1-(5-phospho-D-ribosyl)acetamidine -> ADP + 5-amino-1-(5-phospho-D-ribosyl)imidazole + 2 H+ + phosphate  (cytoplasm)
   Genes: 992044.3.1258_11.peg

10. Phosphoribosylaminoimidazole carboxylase (AIRC4), EC 4.1.1.21
   5-amino-1-(5-phospho-D-ribosyl)imidazole + ATP + Bicarbonate -> 5-amino-1-(5-phospho-D-ribosyl)imidazole-4-carboxylate + ADP + H+ + phosphate  (cytoplasm)

11. phosphoribosylaminoimidazolesuccinocarboxamide synthase (PRASCSi), EC 6.3.2.6
   5-amino-1-(5-phospho-D-ribosyl)imidazole-4-carboxylate + L-aspartate + ATP -> (S)-2-[5-Amino-1-(5-phospho-D-ribosyl)imidazole-4-carboxamido]succinate + ADP + H+ + phosphate  (cytoplasm)

Genes: AYS58_RS06010, WP_000893813.1, AYS58_RS06905, WP_000651769.1, 992044.3.1372.peg, 992044.3.1258_11.peg